blankName (saracardoso/Metabolic_Models): Protein modification
Organism: Homo sapiens
8 reactions and 205 genes.

- [protein]-omega-N-(ADP-D-ribosyl)-L-arginine + H2O => [protein]-L-arginine + ADP-ribose in the cytosol. MAR07624 (EC 3.2.2.19), encoded by ADPRH. KEGG R07626; MetaNetX MNXR111228. Closed in the default model.
- [protein]-L-arginine + H2O => [protein]-L-citrulline + NH4+ in the cytosol. MAR07622 (EC 3.5.3.15), encoded by PADI2 or PADI3 or PADI1 or PADI4 or PADI6. KEGG R02621; MetaNetX MNXR107622. Closed in the default model.
- [protein]-L-citrulline + H2O => [protein] + citrulline in the cytosol. MAR09735, no gene assigned. Closed in the default model.
- [protein] + asparagine => [protein]-L-asparagine + H2O in the cytosol. MAR07282, no gene assigned.
- [protein] + arginine => [protein]-L-arginine + H2O in the cytosol. MAR07621, no gene assigned. Closed in the default model.
- H2O + N(omega)-(ADP-D-ribosyl)-L-arginine => ADP-ribose + arginine in the cytosol. MAR07626 (EC 3.2.2.19), encoded by ADPRH. KEGG R01886; MetaNetX MNXR107218. Closed in the default model.
- [protein]-L-tyrosine + ATP => [protein]-tyrosine-phosphate + ADP + H+ in the cytosol. MAR07617 (EC 2.7.10.1, 2.7.10.2, 2.7.12.1, 2.7.12.2), encoded by (ERBB2 and EGFR) or (MAP2K2 and MAP2K1) or (PTK2B and EPHA1 and LCK) or (FLT4 and KDR) or FGR or MATK or DYRK4 or BTK or FYN or CLK1 or INSRR or MUSK or MAP2K3 or EPHA3 or ROS1 or STYK1 or TNK2 or LTK or ERBB3 or MAP2K4 or TIE1 or FGFR2 or FGFR3 or TESK2 or EPHA8 or TXK or MAP2K7 or FGFR1 or EPHA6 or TYRO3 or JAK2 or ABL1 or PTK6 or HCK or BMX or FLT1 or CSK or DYRK1B or TYK2 or JAK3 or MET or EPHB6 or TESK1 or MAP2K6 or FRK or PTK7 or TTK or CLK4 or ITK or PDGFRB or ZAP70 or EPHA4 or TEK or FLT3 or SRMS or DYRK2 or EPHB2 or PDGFRA or EPHA7 or TEC or BLK or MAP2K5 or IGF1R or NTRK3 or LMTK3 or EPHA2 or ABL2 or DYRK3 or EPHA5 or NTRK2 or FER or MERTK or EPHB1 or KIT or DYRK1A or FGFR4 or JAK1 or DDR2 or RYK or MST1R or LMTK2 or SYK or RET or AXL or SPRYD3 or PBK or ROR2 or PTK2 or ALK or INSR or PEAK1 or TNK1 or YES1 or CLK2 or ERBB4 or CLK3 or FES or CSF1R or EPHB3 or EPHA10 or ROR1 or EPHB4 or SRC or NTRK1 or DDR1 or INSL3 or LYN or PRAG1. KEGG R02584; MetaNetX MNXR107595. Closed in the default model.
- [protein]-tyrosine-phosphate + H2O => [protein]-L-tyrosine + Pi in the cytosol. MAR07618 (EC 3.1.3.48), encoded by PTPRN or PTPRU or EYA2 or PTPN3 or PTPN21 or PTPN18 or PTPN23 or CDC14A or DUSP13B or PTPRH or PTPRC or CDC14B or DUSP12 or SSH1 or PTPN4 or MTMR3 or CDKN3 or CDC25B or EYA1 or PTPRS or PTPRZ1 or DUSP3 or PTPMT1 or PTPN5 or DUSP16 or PTPN6 or PTP4A1 or EYA4 or EPM2A or DUSP22 or DNAJC6 or DUSP1 or DUSP4 or PTPRB or PTPN12 or STYXL1 or DUSP9 or PTPRE or PTPRA or DUSP26 or PTPN22 or DUSP5 or DUSP6 or SSH2 or PTPRF or DUSP10 or ACP1 or PTPN7 or DUSP11 or PTPRG or PTPRJ or DUSP15 or PTPRO or PTPN14 or PTPRK or PTPRR or PTPRD or PTPRN2 or DUSP2 or PTPDC1 or EYA3 or CDC25C or DUSP23 or DUSP19 or PTPN13 or CDC25A or DUSP7 or DUSP18 or PTPN9 or FRMPD2 or SSH3 or PTPRM or PTPN2 or PTPN11 or PTP4A2 or PTP4A3 or DUSP8 or DUSP28 or DUSP29 or DUSP21 or PTPRT or PTPN1 or STYXL2 or CHMP4A or TPTE or DUSP14. KEGG R02585; MetaNetX MNXR107596. Closed in the default model.

Genes: ERBB2, EGFR, MAP2K2, MAP2K1, PTK2B, EPHA1, LCK, FLT4, KDR, FGR, MATK, DYRK4, BTK, FYN, CLK1, INSRR, MUSK, MAP2K3, EPHA3, ROS1, STYK1, TNK2, LTK, ERBB3, MAP2K4, TIE1, FGFR2, FGFR3, TESK2, EPHA8, TXK, MAP2K7, FGFR1, EPHA6, TYRO3, JAK2, ABL1, PTK6, HCK, BMX, FLT1, CSK, DYRK1B, TYK2, JAK3, MET, EPHB6, TESK1, MAP2K6, FRK, PTK7, TTK, CLK4, ITK, PDGFRB, ZAP70, EPHA4, TEK, FLT3, SRMS, DYRK2, EPHB2, PDGFRA, EPHA7, TEC, BLK, MAP2K5, IGF1R, NTRK3, LMTK3, EPHA2, ABL2, DYRK3, EPHA5, NTRK2, FER, MERTK, EPHB1, KIT, DYRK1A, FGFR4, JAK1, DDR2, RYK, MST1R, LMTK2, SYK, RET, AXL, SPRYD3, PBK, ROR2, PTK2, ALK, INSR, PEAK1, TNK1, YES1, CLK2, ERBB4, CLK3, FES, CSF1R, EPHB3, EPHA10, ROR1, EPHB4, SRC, NTRK1, DDR1, INSL3, LYN, PRAG1, PTPRN, PTPRU, EYA2, PTPN3, PTPN21, PTPN18, PTPN23, CDC14A, DUSP13B, PTPRH, PTPRC, CDC14B, DUSP12, SSH1, PTPN4, MTMR3, CDKN3, CDC25B, EYA1, PTPRS, PTPRZ1, DUSP3, PTPMT1, PTPN5, DUSP16, PTPN6, PTP4A1, EYA4, EPM2A, DUSP22, DNAJC6, DUSP1, DUSP4, PTPRB, PTPN12, STYXL1, DUSP9, PTPRE, PTPRA, DUSP26, PTPN22, DUSP5, DUSP6, SSH2, PTPRF, DUSP10, ACP1, PTPN7, DUSP11, PTPRG, PTPRJ, DUSP15, PTPRO, PTPN14, PTPRK, PTPRR, PTPRD, PTPRN2, DUSP2, PTPDC1, EYA3, CDC25C, DUSP23, DUSP19, PTPN13, CDC25A, DUSP7, DUSP18, PTPN9, FRMPD2, SSH3, PTPRM, PTPN2, PTPN11, PTP4A2, PTP4A3, DUSP8, DUSP28, DUSP29, DUSP21, PTPRT, PTPN1, STYXL2, CHMP4A, TPTE, DUSP14, PADI2, PADI3, PADI1, PADI4, PADI6, ADPRH